One subsystem of Bacteroides eggerthii DSM 20697 (cgj-tang/MAMBO_MCMC_run), a genome-scale metabolic model of Bacteroides eggerthii DSM 20697: 4 reactions and 5 genes.
The model file names no subsystems; reactions are grouped by the subsystem or pathway that their identifiers have in BiGG, VMH, KEGG or MetaCyc, so a group may be only a fragment of its pathway.

1. fatty-acid--CoA ligase (hexadecanoate), EC 6.2.1.3
   ATP + Coenzyme A + Hexadecanoate (n-C16:0) <-> AMP + Palmitoyl-CoA (n-C16:0CoA) + Diphosphate  (cytosol)
   Genes: 0000000.0.peg.163 [g230] or 0000000.0.peg.1986 [g231] or 0000000.0.peg.2379 [g232] or 0000000.0.peg.2913 [g233] or 0000000.0.peg.3259 [g234]

2. fatty-acid--CoA ligase (hexadecenoate), EC 3.1.2.14
   ATP + Coenzyme A + Hexadecenoate (n-C16:1) <-> AMP + Hexadecenoyl-CoA (n-C16:1CoA) + Diphosphate  (cytosol)
   Genes: 0000000.0.peg.163 [g230] or 0000000.0.peg.1986 [g231] or 0000000.0.peg.2379 [g232] or 0000000.0.peg.2913 [g233] or 0000000.0.peg.3259 [g234]

3. fatty-acid--CoA ligase (octadecanoate), EC 6.2.1.3
   ATP + Coenzyme A + octadecanoate (n-C18:0) <-> AMP + Diphosphate + Stearoyl-CoA (n-C18:0CoA)  (cytosol)
   Genes: 0000000.0.peg.163 [g230] or 0000000.0.peg.1986 [g231] or 0000000.0.peg.2379 [g232] or 0000000.0.peg.2913 [g233] or 0000000.0.peg.3259 [g234]

4. fatty-acid--CoA ligase (octadecenoate), EC 6.2.1.3
   ATP + Coenzyme A + octadecenoate (n-C18:1) <-> AMP + Octadecenoyl-CoA (n-C18:1CoA) + Diphosphate  (cytosol)
   Genes: 0000000.0.peg.163 [g230] or 0000000.0.peg.1986 [g231] or 0000000.0.peg.2379 [g232] or 0000000.0.peg.2913 [g233] or 0000000.0.peg.3259 [g234]

Subsystem: Fatty acid activation